One subsystem of blankName (QuantitativeBiology/ai-hackathon-humangem), a genome-scale metabolic model of Homo sapiens: 38 reactions and 32 genes.

reaction | equation | compartment | EC | gene rule | PMID
MAR03986 | 2 chitin-component + H2O -> chitobiose | extracellular | - | CHIT1 or CHIA | 17267599
chitobiose N-acetylglucosaminohydrolase | chitobiose + H2O -> 2 N-acetylglucosamine | lysosome | 3.2.1.52 | HEXB or HEXD or HEXA | 10481922, 2423070, 6219664, 758959
UDP-D-glucuronate carboxy-lyase (UDP-D-xylose-forming) | H+ + UDP-glucuronate -> CO2 + UDP-xylose | endoplasmic reticulum | 4.1.1.35 | UXS1 | 11877387
ATP:D-glucosamine 6-phosphotransferase | ATP + glucosamine -> ADP + glucosamine-6-phosphate + H+ | cytosol | 2.7.1.1 | GCK or HKDC1 or HK1 or HK2 or HK3 | 16906315, 7061426, 7150652, 8717435
D-glucosamine-6-phosphate aminohydrolase (ketol isomerizing) | glucosamine-6-phosphate + H2O -> fructose-6-phosphate + H+ + NH3 | cytosol | 3.5.99.6 | GNPDA1 or GNPDA2 | 10481053, 12965206, 14484386, 7577655
L-glutamine:D-fructose-6-phosphate isomerase (deaminating) | fructose-6-phosphate + glutamine -> glucosamine-6-phosphate + glutamate | cytosol | 2.6.1.16 | GFPT2 or GFPT1 | 10806197, 1247594
acetyl-CoA:D-glucosamine-6-phosphate N-acetyltransferase | acetyl-CoA + glucosamine-6-phosphate -> CoA + H+ + N-acetylglucosamine-6-phosphate | cytosol | 2.3.1.4 | GNPNAT1 | 10777580, 13428743, 2390284
N-Acetyl-D-glucosamine-6-phosphate amidohydrolase | H2O + N-acetylglucosamine-6-phosphate -> acetate + glucosamine-6-phosphate | cytosol | 3.5.1.25 | AMDHD2 or CEMP1 | -
MAR04631 | N-acetylglucosamine-6-phosphate -> N-acetylglucosamine-1-phosphate | cytosol | 5.4.2.3 | PGM3 | 11004509, 1149741
MAR04158 | H+ + N-acetylglucosamine-1-phosphate + UTP -> PPi + UDP-N-acetylglucosamine | cytosol | 2.7.7.23 | UAP1 or UAP1L1 | 6303311
UDP-N-acetyl-D-glucosamine 4-epimerase | UDP-N-acetyl-D-galactosamine <-> UDP-N-acetylglucosamine | cytosol | 5.1.3.7 | GALE | 11841944, 2820646, 656081
UDP-N-acetyl-D-glucosamine 2-epimerase | H2O + UDP-N-acetylglucosamine -> H+ + N-acetyl-D-mannosamine + UDP | cytosol | 5.1.3.14 | GNE | 10431835, 15748884, 3740419, 4337336, 5063602, 5417402, 9305887, 9305888
N-acetyl-D-glucosamine 2-epimerase | N-acetyl-D-mannosamine <-> N-acetylglucosamine | cytosol | 5.1.3.8 | RENBP | 10502668, 11098137, 3977862, 3995085, 6303311, 9990133
ATP:N-acetyl-D-glucosamine 6-phosphotransferase | ATP + N-acetylglucosamine -> ADP + H+ + N-acetylglucosamine-6-phosphate | cytosol | 2.7.1.59 | NAGK | 10824116, 9523722
ATP:N-acyl-D-mannosamine 6-phosphotransferase | ATP + N-acetyl-D-mannosamine -> ADP + H+ + N-acetylmannosamine-6-phosphate | cytosol | 2.7.1.60 | GNE | 10431835, 6303311
phosphoenolpyruvate:N-acetyl-D-mannosamine-6-phosphate C-(1-carboxyvinyl)transferase (phosphate-hydrolysing, 2-carboxy-2-oxoethyl-forming) | H2O + N-acetylmannosamine-6-phosphate + PEP -> N-acetylneuraminate-9-phosphate + Pi | cytosol | 2.5.1.56, 2.5.1.57 | NANS | 10749855, 11886839, 3977862, 6093772
N-Acetylneuraminate 9-phosphate phosphohydrolase | H2O + N-acetylneuraminate-9-phosphate -> N-acetylneuraminate + Pi | cytosol | 3.1.3.29 | NANP | 16237198, 6093772, 6651781
N-acetylneuraminate,ferrocytochrome-b5:oxygen oxidoreductase (N-acetyl-hydroxylating) | H+ + N-acetylneuraminate + NADH + O2 -> H2O + NAD+ + neungc | cytosol | 1.14.18.2 | - | 11522391, 12192086
CTP:N-glycoloylneuraminate cytidylyltransferase | CTP + neungc -> CMP-neuNGc + PPi | cytosol | 2.7.7.43 | CMAS | 1577759, 422125, 4288894, 4803836, 9689047
CMP-N-acetylneuraminate,ferrocytochrome-b5:oxygen oxidoreductase (N-acetyl-hydroxylating) | CMP-neuNGc + H2O + NAD+ -> CMP-N-acetylneuraminate + H+ + NADH + O2 | cytosol | 1.14.18.2 | - | 11211935, 2249689, 8112313
MAR04534 | CMP-neuNGc + H2O + NADP+ -> CMP-N-acetylneuraminate + H+ + NADPH + O2 | cytosol | 1.14.18.2 | - | 10052592, 1964451, 2249689
N-Acetylneuraminate pyruvate-lyase (N-acetyl-D-mannosamine-forming) | N-acetyl-D-mannosamine + pyruvate <-> N-acetylneuraminate | cytosol | - | NPL | -
CTP:N-acetylneuraminate cytidylyltransferase | CTP + N-acetylneuraminate -> CMP-N-acetylneuraminate + PPi | cytosol | 2.7.7.43 | CMAS | -
UDP-N-acetyl-D-glucosamine 2-epimerase | H2O + UDP-N-acetylglucosamine -> H+ + N-acetyl-D-mannosamine + UDP | endoplasmic reticulum | 5.1.3.14 | GNE | 10431835, 15748884, 3740419, 4337336, 5063602, 5417402, 9305887, 9305888
CTP:N-acetylneuraminate cytidylyltransferase | CTP + N-acetylneuraminate -> CMP-N-acetylneuraminate + PPi | nucleus | 2.7.7.43 | CMAS | 6084482, 9689047
dTTP:alpha-D-glucose-1-phosphate thymidylyltransferase | dTTP + glucose-1-phosphate + H+ -> dTDP-glucose + PPi | cytosol | - | - | -
dTDPglucose 4,6-hydro-lyase | dTDP-glucose -> 4,6-dideoxy-4-oxo-dTDP-D-glucose + H2O | cytosol | 4.2.1.46 | TGDS | -
dTDP-4-dehydro-6-deoxy-alpha-D-glucose 3,5-epimerase | 4,6-dideoxy-4-oxo-dTDP-D-glucose -> dTDP-4-dehydro-6-deoxy-L-mannose | cytosol | - | - | -
dTDP-beta-L-rhamnose:NADP+ 4-oxidoreductase | dTDP-4-dehydro-6-deoxy-L-mannose + H+ + NADPH -> dTDP-6-deoxy-L-mannose + NADP+ | cytosol | - | - | -
dTDPglucose 4-epimerase | dTDP-galactose <-> dTDP-glucose | cytosol | 5.1.3.2 | GALE | -
MAR08366 | ATP + N-acetylgalactosamine -> ADP + H+ + N-acetylgalactosamine-1-phosphate | cytosol | - | - | -
UTP:N-acetyl-alpha-D-galactosamine-1-phosphate uridylyltransferase | H+ + N-acetylgalactosamine-1-phosphate + UTP -> PPi + UDP-N-acetyl-D-galactosamine | cytosol | - | - | -
MAR08367 | ITP + N-acetylgalactosamine -> H+ + IDP + N-acetylgalactosamine-1-phosphate | cytosol | - | - | -
MAR08371 | H2O + mannose-6-phosphate + PEP -> 3-deoxy-D-glycero-D-galacto-2-nonulosonic acid-9-phosphate + Pi | cytosol | - | NANS | -
MAR08372 | 3-deoxy-D-glycero-D-galacto-2-nonulosonic acid-9-phosphate + H2O -> 3-deoxy-D-glycero-D-galacto-2-nonulosonic acid + Pi | cytosol | - | - | -
chitobiose N-acetylglucosaminohydrolase | chitin-component + H2O -> N-acetylglucosamine | cytosol | 3.2.1.14 | MANSC1 or CHI3L1 or CHIT1 or CHIA | -
chitobiose N-acetylglucosaminohydrolase | chitin-component + H2O -> N-acetylglucosamine | extracellular | 3.2.1.14 | CHIA | -
UDP-D-glucuronate carboxy-lyase (UDP-D-xylose-forming) | H+ + UDP-glucuronate -> CO2 + UDP-xylose | Golgi apparatus | 4.1.1.35 | UXS1 | -

Genes: CHIT1, CHIA, HEXB, HEXD, HEXA, UXS1, UAP1, UAP1L1, GALE, GNPDA1, GNPDA2, GFPT2, GFPT1, GCK, HKDC1, HK1, HK2, HK3, NAGK, GNE, RENBP, NANS, NANP, CMAS, GNPNAT1, AMDHD2, CEMP1, PGM3, TGDS, NPL, MANSC1, CHI3L1

Subsystem: Amino sugar and nucleotide sugar metabolism